Starch and sucrose metabolism in Zobellia galactanivorans
Subsystem of Zobellia_galactanivorans_SEED_model (sandialabs/RetSynth), a genome-scale metabolic model of Zobellia galactanivorans. It holds 8 reactions and 13 genes.
The model file names no subsystems; reactions are grouped by the subsystem or pathway that their identifiers have in BiGG, VMH, KEGG or MetaCyc, so a group may be only a fragment of its pathway.

- H2O + CELB -> 2 D-Glucose in the cytosol_0. 1,4-beta-D-Glucan glucohydrolase (EC 3.2.1.21), encoded by kb|g.27051.CDS.190 or kb|g.27051.CDS.429 or kb|g.27051.CDS.1600.
- Trehalose 6-phosphate + H2O <-> D-Glucose + D-glucose-6-phosphate in the cytosol_0. alpha,alpha-Trehalose-6-phosphate phosphoglucohydrolase (EC 3.2.1.93), encoded by kb|g.27051.CDS.412.
- H+ + Phosphate + TRHL <-> D-Glucose + beta-D-Glucose 1-phosphate in the cytosol_0. alpha,alpha-Trehalose:orthophosphate beta-D-glucosyltransferase (EC 2.4.1.64), encoded by kb|g.27051.CDS.1033 and kb|g.27051.CDS.1033.
- H+ + Maltose + Phosphate <-> D-Glucose + beta-D-Glucose 1-phosphate in the cytosol_0. Maltose:orthophosphate 1-beta-D-glucosyltransferase (EC 2.4.1.8), encoded by kb|g.27051.CDS.1033 and kb|g.27051.CDS.1033.
- beta-D-Glucose 1-phosphate <-> beta-D-Glucose 6-phosphate in the cytosol_0. beta-D-Glucose 1-phosphate 1,6-phosphomutase (EC 5.4.2.6), encoded by kb|g.27051.CDS.1573.
- H2O + CELB -> 2 beta-D-Glucose in the cytosol_0. beta-D-Glucoside glucohydrolase (EC 3.2.1.21), encoded by (kb|g.27051.CDS.190 or kb|g.27051.CDS.429 or kb|g.27051.CDS.1600) or kb|g.27051.CDS.3911.
- Trehalose 6-phosphate + H2O -> H+ + Phosphate + TRHL in the cytosol_0. Trehalose-6-phosphate phosphohydrolase (EC 3.1.3.12), encoded by kb|g.27051.CDS.383.
- Maltose + H2O -> 2 D-Glucose in the cytosol_0. alpha-D-Glucoside glucohydrolase (EC 3.2.1.20), encoded by (kb|g.27051.CDS.179 or kb|g.27051.CDS.185 or kb|g.27051.CDS.694) or (kb|g.27051.CDS.2574 or kb|g.27051.CDS.2045).